# ABC transporters - Virgibacillus sp. SK37
KEGG pathway vir02010
Organism: Virgibacillus sp. SK37 (Prokaryotes > Bacteria > Bacilli > Virgibacillus)
The steps and any description are KEGG's general ones. This genome's genes are matched to them by orthology.
Class: Environmental Information Processing > Membrane transport

The ATP-binding cassette (ABC) transporters form one of the largest known protein families, and are widespread in bacteria, archaea, and eukaryotes. They couple ATP hydrolysis to active transport of a wide variety of substrates such as ions, sugars, lipids, sterols, peptides, proteins, and drugs. The structure of a prokaryotic ABC transporter usually consists of three components; typically two integral membrane proteins each having six transmembrane segments, two peripheral proteins that bind and hydrolyze ATP, and a periplasmic (or lipoprotein) substrate-binding protein. Many of the genes for the three components form operons as in fact observed in many bacterial and archaeal genomes. On the other hand, in a typical eukaryotic ABC transporter, the membrane spanning protein and the ATP-binding protein are fused, forming a multi-domain protein with the membrane-spanning domain (MSD) and the nucleotide-binding domain (NBD).

Interactions and regulation (reference wiring, genes placed by orthology)
* Key: -> activation, -| inhibition, => induced expression, =| repressed expression, --- binding, -+- dissociation, ..> indirect effect, -/- lost interaction, ... state change.
* Orthophosphate is linked to the complex of pstB + X953_18260 [pstA] + X953_18255 [pstC] + X953_18250 [pstS] (relation type not given)
* L-Glutamine is linked to the complex of X953_14900 [glnQ] + glnP + X953_14910 [glnH] (relation type not given)
* Orthophosphoric monoester is linked to the complex of X953_19465 [phnC] + X953_19455 [phnE]/X953_19460 [phnE] + X953_19470 [phnD] (relation type not given)
* Teichoic acid is linked to the complex of X953_16945 [tagH] + X953_16950 [tagG] (relation type not given)
* 4-Amino-5-hydroxymethyl-2-methylpyrimidine/N-Formyl-4-amino-5-aminomethyl-2-methylpyrimidine is linked to the complex of X953_05540 [thiZ] + X953_05545 [thiX] + X953_05550 [thiY] (relation type not given)
* Hemine is linked to the complex of X953_01290 [hrtA] + X953_01285 [hrtB] (relation type not given)
* Fe3+ is linked to the complex of X953_16670 [afuC] + X953_16665 [afuB] + X953_16675 [afuA] (relation type not given)
* Molybdate is linked to the complex of X953_18460 [modC] + X953_18455 [modB] + X953_18450 [modA] (relation type not given)
* L-Arginine/L-Lysine/L-Histidine is linked to the complex of X953_02745 [artP] + X953_02750 [artQ] + X953_02755 [artR] (relation type not given)
* Maltose/Maltodextrin is linked to X953_05050 [msmX] (relation type not given)
* Betaine/Choline/L-Proline is linked to the complex of X953_05140 [proV] + X953_05145 [proW] + X953_19290 [proX]/X953_05155 [proX]/X953_05150 [proX] (relation type not given)
* Betaine/Choline/L-Proline is linked to the complex of X953_13135 [opuA]/X953_11350 [opuA] + X953_13120 [opuBD]/X953_13130 [opuBD] + X953_13125 [opuC]/X953_11345 [opuC] (relation type not given)
* Galactose oligosaccharide/Cyclomaltodextrin/Maltodextrin is linked to X953_05050 [msmX] (relation type not given)
* Melibiose/Raffinose/Isomaltotriose is linked to the complex of X953_05050 [msmX] + X953_16770 [msmG] + X953_16775 [msmF] + X953_16780 [msmE] (relation type not given)
* Mannitol/D-Sorbitol is linked to X953_05050 [msmX] (relation type not given)
* D-Methionine is linked to the complex of X953_13560 [metN]/X953_00080 [metN] + X953_13555 [metI]/X953_00085 [metI] + X953_13550 [metQ]/X953_00090 [metQ] (relation type not given)
* Sucrose/Maltose/alpha,alpha-Trehalose is linked to X953_05050 [msmX] (relation type not given)
* Oligopeptide is linked to the complex of X953_17830 [oppF] + X953_17835 [oppD] + X953_17840 [oppC] + X953_17845 [oppB] + X953_15860 [oppA] group (X953_15860 [oppA], X953_16375 [oppA], X953_17850 [oppA], X953_15120 [oppA], X953_04595 [oppA], X953_02490 [oppA]) (relation type not given)
* Dipeptide is linked to the complex of X953_17230 [dppD] + X953_17235 [dppC] + X953_17240 [dppB1] + X953_17225 [dppE] (relation type not given)
* alpha,alpha-Trehalose/Maltose is linked to the complex of X953_15720 [thuG] + X953_15725 [thuF] + X953_15730 [thuE] (relation type not given)
* N-Acetyl-D-glucosamine is linked to the complex of X953_14415 [ngcG] + X953_14420 [ngcF] + X953_14425 [ngcE] (relation type not given)
* Glutathione is linked to the complex of X953_16005 [gsiD] + X953_16010 [gsiC] + X953_16015 [gsiB] (relation type not given)
* Cellobiose is linked to X953_05050 [msmX] (relation type not given)
* Chitobiose is linked to the complex of X953_15675 [chiG] + X953_15680 [chiF] + X953_15685 [chiE] (relation type not given)
* alpha-1,5-L-Arabinobiose/alpha-1,5-L-Arabinotriose/alpha-1,5-L-Arabinotetraose is linked to X953_05050 [msmX] (relation type not given)
* Chitobiose is linked to X953_05050 [msmX] (relation type not given)
* Manganese is linked to the complex of X953_13750 [mntA] + X953_13745 [mntB] + X953_13740 [mntC] (relation type not given)
* Fe(III)hydroxamate is linked to the complex of X953_12980 [fhuD] + X953_12975 [fhuB] (relation type not given)
* D-Glucose/D-Mannose is linked to the complex of X953_05050 [msmX] + X953_16735 [gtsC] + X953_16740 [gtsB] + X953_16745 [gtsA] (relation type not given)
* Adenosine/Inosine/Uridine is linked to the complex of X953_11610 [bmpA] + X953_11595 [nupC] + X953_11605 [nupA] + X953_11600 [nupB] (relation type not given)
* Zinc cation is linked to the complex of X953_13625 [znuC] + X953_13630 [znuB] + X953_13620 [znuA]/X953_05700 [znuA] (relation type not given)
* Biotin is linked to X953_15205 [bioY]/X953_02525 [bioY]/X953_06780 [bioY] (relation type not given)
* Biotin is linked to the complex of X953_14820 [ecfT]/X953_00840 [ecfT] + cbiO + X953_15205 [bioY]/X953_02525 [bioY]/X953_06780 [bioY] (relation type not given)

Genes
* X953_05550: ABC transporter substrate-binding protein [K15598]
* X953_05545: ABC transporter permease [K15599]
* X953_05540: ABC transporter ATP-binding protein [K15600]
* X953_18450: molybdenum ABC transporter substrate-binding protein [K02020]
* X953_18455: molybdate ABC transporter permease [K02018]
* X953_18460: molybdate ABC transporter ATP-binding protein [K02017; EC 7.3.2.5]
* X953_16675: iron ABC transporter substrate-binding protein [K02012]
* X953_16665: iron ABC transporter permease [K02011]
* X953_16670: spermidine/putrescine ABC transporter ATP-binding protein [K02010; EC 7.2.2.7]
* X953_19290: glycine/betaine ABC transporter [K02002]
* X953_05155: glycine/betaine ABC transporter [K02002]
* X953_05150: glycine/betaine ABC transporter substrate-binding protein [K02002]
* X953_05145: glycine/betaine ABC transporter permease [K02001]
* X953_05140: glycine/betaine ABC transporter ATP-binding protein [K02000; EC 7.6.2.9]
* X953_13125: glycine/betaine ABC transporter substrate-binding protein [K05845]
* X953_11345: ABC transporter permease [K05845]
* X953_13120: amino acid ABC transporter permease [K05846]
* X953_13130: choline ABC transporter permease [K05846]
* X953_13135: glycine/betaine ABC transporter ATP-binding protein [K05847; EC 7.6.2.9]
* X953_11350: choline ABC transporter ATP-binding protein [K05847; EC 7.6.2.9]
* X953_05050: sugar ABC transporter ATP-binding protein [K10112; EC 7.5.2.-]
* X953_16780: sugar ABC transporter substrate-binding protein [K10117]
* X953_16775: sugar ABC transporter permease [K10118]
* X953_16770: sugar ABC transporter permease [K10119]
* X953_15730: ABC transporter substrate-binding protein [K10236]
* X953_15725: ABC transporter permease [K10237]
* X953_15720: sugar ABC transporter permease [K10238]
* X953_14425: sugar ABC transporter substrate-binding protein [K10200]
* X953_14420: ABC transporter permease [K10201]
* X953_14415: sugar ABC transporter permease [K10202]
* X953_15685: SrrA [K17244]
* X953_15680: lactose ABC transporter permease [K17245]
* X953_15675: lactose ABC transporter permease [K17246]
* X953_11610: membrane protein [K07335]
* X953_11600: branched-chain amino acid ABC transporter permease [K23535]
* X953_11595: branched-chain amino acid ABC transporter permease [K23536]
* X953_11605: heme ABC transporter ATP-binding protein [K23537]
* X953_16745: ABC transporter substrate-binding protein [K17315]
* X953_16740: sugar ABC transporter permease [K17316]
* X953_16735: ABC transporter permease [K17317]
* X953_18250: phosphate ABC transporter substrate-binding protein [K02040]
* X953_18255: phosphate ABC transporter permease [K02037]
* X953_18260: phosphate ABC transporter permease [K02038]
* pstB (X953_18265): phosphate ABC transporter ATP-binding protein [K02036; EC 7.3.2.1]
* X953_19470: phosphonate ABC transporter substrate-binding protein [K02044]
* X953_19455: phosphonate ABC transporter permease [K02042]
* X953_19460: phosphonate ABC transporter permease [K02042]
* X953_19465: phosphonate ABC transporter ATP-binding protein [K02041; EC 7.3.2.2]
* X953_14910: glutamine ABC transporter substrate-binding protein [K10036]
* glnP (X953_14905): glutamine ABC transporter permease [K10037]
* X953_14900: peptide ABC transporter ATP-binding protein [K10038; EC 7.4.2.1]
* X953_02745: ABC transporter substrate-binding protein [K23059]
* X953_02750: arginine ABC transporter permease [K17077]
* X953_02755: peptide ABC transporter ATP-binding protein [K23060; EC 7.4.2.1]
* X953_13550: methionine ABC transporter substrate-binding protein [K02073]
* X953_00090: methionine ABC transporter substrate-binding protein [K02073]
* X953_13555: methionine import system permease MetP [K02072]
* X953_00085: methionine ABC transporter permease [K02072]
* X953_13560: methionine ABC transporter ATP-binding protein [K02071]
* X953_00080: phosphate ABC transporter ATP-binding protein [K02071]
* X953_15860: peptide ABC transporter substrate-binding protein [K15580]
* X953_16375: peptide ABC transporter substrate-binding protein [K15580]
* X953_17850: peptide ABC transporter substrate-binding protein [K15580]
* X953_15120: peptide ABC transporter substrate-binding protein [K15580]
* X953_04595: peptide ABC transporter substrate-binding protein [K15580]
* X953_02490: peptide ABC transporter substrate-binding protein [K15580]
* X953_15095: peptide ABC transporter substrate-binding protein [K01130; EC 3.1.6.1]
* X953_17845: peptide ABC transporter permease [K15581]
* X953_17840: peptide ABC transporter permease [K15582]
* X953_17835: peptide ABC transporter ATP-binding protein [K15583]
* X953_17830: peptide ABC transporter substrate-binding protein [K10823]
* X953_17225: cytochrome C [K16199]
* X953_17240: peptide ABC transporter permease [K16200]
* X953_17235: diguanylate cyclase [K16201]
* X953_17230: peptide ABC transporter ATP-binding protein [K16202]
* X953_16015: glutathione ABC transporter substrate-binding protein GsiB [K13889]
* X953_16010: glutathione ABC transporter permease [K13890]
* X953_16005: glutathione ABC transporter permease GsiD [K13891]
* X953_12980: iron ABC transporter substrate-binding protein [K23227]
* X953_12975: iron-hydroxamate transporter permease [K23228]
* X953_13740: manganese ABC transporter substrate-binding protein [K19975]
* X953_13745: membrane protein [K19976]
* X953_13750: manganese transporter [K19973; EC 7.2.2.5]
* X953_13620: adhesin [K09815]
* X953_05700: zinc ABC transporter substrate-binding protein [K09815]
* X953_13630: metal ABC transporter permease [K09816]
* X953_13625: zinc ABC transporter ATP-binding protein [K09817; EC 7.2.2.20]
* X953_15205: biotin synthesis protein BioY [K03523]
* X953_02525: biotin biosynthesis protein BioC [K03523]
* X953_06780: biotin biosynthesis protein BioC [K03523]
* X953_14820: ABC transporter permease [K16785]
* X953_00840: cobalt ABC transporter permease [K16785]
* cbiO (X953_00830): cobalt ABC transporter ATP-binding protein [K16786; EC 7.-.-.-]
* cbiO (X953_00835): cobalt ABC transporter ATP-binding protein [K16787; EC 7.-.-.-]
* X953_16950: teichoic acid ABC transporter permease [K09692]
* X953_16945: teichoic acid ABC transporter ATP-binding protein [K09693; EC 7.5.2.4]
* X953_01285: ABC transporter permease [K09813]
* X953_01290: hemin ABC transporter ATP-binding protein [K09814; EC 7.6.2.-]
* X953_14040: cell division protein FtsX [K09811]
* X953_14045: cell division protein FtsE [K09812]
* X953_04900: multidrug ABC transporter ATP-binding protein [K18889]
* X953_12715: multidrug ABC transporter ATP-binding protein [K18889]
* X953_12710: multidrug ABC transporter ATP-binding protein [K18890]
* X953_04905: multidrug ABC transporter permease [K18890]
* X953_15540: multidrug ABC transporter permease [K18104; EC 7.6.2.2]
* X953_05680: ABC transporter [K18887]
* X953_05675: multidrug ABC transporter ATP-binding protein [K18888]
* X953_01970: ABC transporter ATP-binding protein [K16012]
* X953_01965: ABC transporter ATP-binding protein [K16013]
* X953_07470: elongation factor 3 [K18231]
